Tyrosine metabolism in Parageobacillus toebii
Subsystem of Parageobacillus_toebii_MAG_01_testmultiplegenomes (TheMEMOLab/SalmonMicrobialGenomeAtlas_SMGA), a genome-scale metabolic model of Parageobacillus toebii. It holds 3 reactions and 5 genes.

- 4-fumarylacetoacetate(2-) + H2O => Acetoacetate + Fumarate + H+ in the cytosol. Fumarylacetoacetase (EC 3.7.1.2), encoded by Parageobacillus_toebii_MAG_01__testmultiplegenomes.RAST.CDS.814 or Parageobacillus_toebii_MAG_01__testmultiplegenomes.RAST.CDS.2223.
- NAD+ + Prephenate => 3-(4-hydroxyphenyl)pyruvate + CO2 + NADH in the cytosol. prephenate dehydrogenase (EC 1.3.1.12), encoded by Parageobacillus_toebii_MAG_01__testmultiplegenomes.RAST.CDS.303.
- 2-Oxoglutarate + L-tyrosine <=> 3-(4-hydroxyphenyl)pyruvate + L-glutamate in the cytosol. Tyrosine Transaminase (EC 2.6.1.1, 2.6.1.5, 2.6.1.57), encoded by Parageobacillus_toebii_MAG_01__testmultiplegenomes.RAST.CDS.1769 or Parageobacillus_toebii_MAG_01__testmultiplegenomes.RAST.CDS.715.

Genes: Parageobacillus_toebii_MAG_01__testmultiplegenomes.RAST.CDS.814, Parageobacillus_toebii_MAG_01__testmultiplegenomes.RAST.CDS.2223, Parageobacillus_toebii_MAG_01__testmultiplegenomes.RAST.CDS.303, Parageobacillus_toebii_MAG_01__testmultiplegenomes.RAST.CDS.1769, Parageobacillus_toebii_MAG_01__testmultiplegenomes.RAST.CDS.715